A KEGG organism pathway
Organism: Stutzerimonas stutzeri DSM 10701 (Prokaryotes > Bacteria > other Gammaproteobacteria > Stutzerimonas)
Derived from the reference map by orthology, which does not show that the pathway is active here.

## Reactions
- L-Asparagine => L-Aspartate. L-Asparagine + H2O <=> L-Aspartate + Ammonia (R00485, EC 3.5.1.1). Catalysed by L-asparaginase: PSJM300_01290, PSJM300_09080, PSJM300_18760.
- 3-Cyano-L-alanine => gamma-Glutamyl-beta-cyanoalanine. 3-Cyano-L-alanine + L-Glutamate <=> gamma-Glutamyl-beta-cyanoalanine + H2O (R03970, EC 2.3.2.2). Catalysed by gamma-glutamyltranspeptidase / glutathione hydrolase: PSJM300_12395.
- 3-Aminopropiononitrile => gamma-Glutamyl-beta-aminopropiononitrile. 3-Aminopropiononitrile + L-Glutamate <=> gamma-Glutamyl-beta-aminopropiononitrile + H2O (R03971, EC 2.3.2.2). Catalysed by gamma-glutamyltranspeptidase / glutathione hydrolase: PSJM300_12395.
- Dhurrin => (S)-4-Hydroxymandelonitrile. Dhurrin + H2O <=> (S)-4-Hydroxymandelonitrile + beta-D-Glucose (R10035, EC 3.2.1.21). Catalysed by beta-glucosidase: PSJM300_13275.
- Glycine <=> L-Serine. 5,10-Methylenetetrahydrofolate + Glycine + H2O <=> Tetrahydrofolate + L-Serine (R00945, EC 2.1.2.1). Catalysed by glycine hydroxymethyltransferase: glyA (PSJM300_12225), glyA (PSJM300_16610).
- Prunasin => Mandelonitrile. Prunasin + H2O <=> Mandelonitrile + D-Glucose (R02558, EC 3.2.1.21). Catalysed by beta-glucosidase: PSJM300_13275.
- Amygdalin => Prunasin. Prunasin + D-Glucose <=> Amygdalin + H2O (R02985, EC 3.2.1.21). Catalysed by beta-glucosidase: PSJM300_13275.
- Lotaustralin => (2R)-2-Hydroxy-2-methylbutanenitrile. Lotaustralin + H2O <=> (2R)-2-Hydroxy-2-methylbutanenitrile + beta-D-Glucose (R10039, EC 3.2.1.21). Catalysed by beta-glucosidase: PSJM300_13275.
- Linamarin => Acetone cyanohydrin. Linamarin + H2O <=> Acetone cyanohydrin + beta-D-Glucose (R10040, EC 3.2.1.21). Catalysed by beta-glucosidase: PSJM300_13275.

Name of this pathway: Cyanoamino acid metabolism - Stutzerimonas stutzeri DSM 10701
KEGG pathway psj00460
Class: Metabolism > Metabolism of other amino acids
